AGORA 1.03 Microbacterium oleivorans NBRC 103075: Tryptophan metabolism
Organism: Microbacterium oleivorans NBRC 103075
11 reactions and 12 genes.

1. 5-Hydroxy-L-Tryptophan Decarboxy-Lyase, EC 4.1.1.28
   5-hydroxy-L-tryptophan + H+ => CO2 + serotonin(1+)  (cytosol)
   Genes: g.241914.CDS.2658

2. 5-Hydroxykynurenamine Decarboxy-Lyase, EC 4.1.1.28
   5-hydroxykynurenine + H+ => 5-Hydroxykynurenamine + CO2  (cytosol)
   Genes: g.241914.CDS.2658

3. Acetyl Coenzyme A C-Acetyltransferase, EC 2.3.1.9
   2 Acetyl-CoA <=> Acetoacetyl-CoA + CoA  (cytosol)
   Genes: (g.241914.CDS.60 or g.241914.CDS.32 or g.241914.CDS.811) or (g.241914.CDS.32 or g.241914.CDS.60)

4. anthranilate synthase, EC 4.1.3.27
   chorismate + L-glutamine => anthranilate + L-glutamate(1-) + H+ + pyruvate  (cytosol)
   Genes: (unknown gene and g.241914.CDS.1230) or g.241914.CDS.226

5. anthranilate phosphoribosyltransferase, EC 2.4.2.18
   anthranilate + 5-Phospho-alpha-D-ribose 1-diphosphate => Diphosphate + N-(5-Phospho-D-ribosyl)anthranilate  (cytosol)
   Genes: g.241914.CDS.243

6. anthranilate synthase 2, EC 4.1.3.27
   chorismate + Ammonium => anthranilate + H2O + H+ + pyruvate  (cytosol)
   Genes: (g.241914.CDS.1230 and unknown gene) or g.241914.CDS.226

7. indole-3-glycerol-phosphate synthase, EC 4.1.1.48
   1-(2-Carboxyphenylamino)-1-deoxy-D-ribulose 5-phosphate + H+ => C-(3-Indolyl)-glycerol 3-phosphate + CO2 + H2O  (cytosol)
   Genes: g.241914.CDS.786

8. tryptophan synthase (indoleglycerol phosphate), EC 4.2.1.20
   C-(3-Indolyl)-glycerol 3-phosphate + L-serine => Glyceraldehyde 3-phosphate + H2O + L-tryptophan  (cytosol)
   Genes: (g.241914.CDS.314 and g.241914.CDS.492) or g.241914.CDS.2685

9. L-Tryptophan Decarboxy-Lyase, EC 4.1.1.28
   H+ + L-tryptophan => CO2 + tryptaminium  (cytosol)
   Genes: g.241914.CDS.1250 or g.241914.CDS.2658

10. tryptophan synthase (indoleglycerol phosphate), EC 4.1.2.8, 4.2.1.20
   C-(3-Indolyl)-glycerol 3-phosphate => Glyceraldehyde 3-phosphate + Indole  (cytosol)
   Genes: (g.241914.CDS.314 and g.241914.CDS.492) or g.241914.CDS.2685

11. tryptophan synthase (indole), EC 4.2.1.122, 4.2.1.20
   Indole + L-serine => H2O + L-tryptophan  (cytosol)
   Genes: (g.241914.CDS.492 and g.241914.CDS.314) or g.241914.CDS.2685

Genes: g.241914.CDS.2658, g.241914.CDS.60, g.241914.CDS.32, g.241914.CDS.811, g.241914.CDS.243, g.241914.CDS.1230, g.241914.CDS.226, g.241914.CDS.786, g.241914.CDS.1250, g.241914.CDS.314, g.241914.CDS.492, g.241914.CDS.2685